AGORA2 Escherichia coli P0304777 1: Transport, periplasmatic (part 3 of 6)
Organism: Escherichia coli P0304777 1
1147 reactions.

375. cytosine transport in via proton symport, periplasmatic (CSNt2pp)
   cytosine [periplasm] + proton [periplasm] -> cytosine [cytosol] + proton [cytosol]

376. crotonobetaine diffusion extracellular to periplasm (CTBTtex)
   crotonobetaine [extracellular space] <-> crotonobetaine [periplasm]

377. Crotonobetaine transport, periplasmatic (CTBTtpp)
   crotonobetaine [cytosol] -> crotonobetaine [periplasm]

378. Cu2+ diffusion extracellular to periplasm (CU2tex)
   Cu2+ [extracellular space] <-> Cu2+ [periplasm]

379. Copper transport via ABC system, periplasmatic (Cuabcpp)
   ATP [cytosol] + Cu2+ [periplasm] + Water [cytosol] -> ADP [cytosol] + Cu2+ [cytosol] + proton [cytosol] + hydrogenphosphate [cytosol]

380. Copper export via ATPase, periplasmatic (Cut1pp)
   ATP [cytosol] + Cu2+ [cytosol] + Water [cytosol] -> ADP [cytosol] + Cu2+ [periplasm] + proton [cytosol] + hydrogenphosphate [cytosol]

381. cerivastatin-M1-glucuronide diffusion extracellular to periplasm (CVM1GLUCtex)
   cerivastatin-M1-glucuronide [extracellular space] <-> cerivastatin-M1-glucuronide [periplasm]

382. Glucuronate transport in via proton symport cerivastatin-M1-glucuronide, periplasmatic (CVM1GLUCt2pp)
   cerivastatin-M1-glucuronide [periplasm] + proton [periplasm] -> cerivastatin-M1-glucuronide [cytosol] + proton [cytosol]

383. cerivastatin-M23-glucuronide diffusion extracellular to periplasm (CVM23GLUCtex)
   cerivastatin-M23-glucuronide [extracellular space] <-> cerivastatin-M23-glucuronide [periplasm]

384. Glucuronate transport in via proton symport cerivastatin-M23-glucuronide, periplasmatic (CVM23GLUCt2pp)
   cerivastatin-M23-glucuronide [periplasm] + proton [periplasm] -> cerivastatin-M23-glucuronide [cytosol] + proton [cytosol]

385. Cyanate diffusion extracellular to periplasm (CYNTtex)
   Cyanate [extracellular space] <-> Cyanate [periplasm]

386. Cyanate transport via proton symport, periplasmatic (CYNTt2pp)
   Cyanate [periplasm] + proton [periplasm] -> Cyanate [cytosol] + proton [cytosol]

387. Cytidine diffusion extracellular to periplasm (CYTDtex)
   Cytidine [extracellular space] <-> Cytidine [periplasm]

388. cytidine transport in via proton symport, periplasmatic (CYTDt2pp)
   Cytidine [periplasm] + proton [periplasm] -> Cytidine [cytosol] + proton [cytosol]

389. Cytidine Transport in via Sodium Symport, periplasmatic (CYTDt4pp)
   Cytidine [periplasm] + Sodium [periplasm] -> Cytidine [cytosol] + Sodium [cytosol]

390. Clonazepam diffusion extracellular to periplasm (CZPtex)
   Clonazepam [extracellular space] <-> Clonazepam [periplasm]

391. Deaminated Amiodarone Glucuronide (M14) diffusion extracellular to periplasm (DAA_GLCtex)
   Deaminated Amiodarone Glucuronide (M14) [extracellular space] <-> Deaminated Amiodarone Glucuronide (M14) [periplasm]

392. Glucuronate transport in via proton symport Deaminated Amiodarone Glucuronide (M14), periplasmatic (DAA_GLCt2pp)
   Deaminated Amiodarone Glucuronide (M14) [periplasm] + proton [periplasm] -> Deaminated Amiodarone Glucuronide (M14) [cytosol] + proton [cytosol]

393. beta-glucuronidase reaction product export Deaminated Amiodarone (M5), periplasmatic (DAAtepp)
   Deaminated Amiodarone (M5) [cytosol] -> Deaminated Amiodarone (M5) [periplasm]

394. Deaminated Amiodarone (M5) diffusion extracellular to periplasm (DAAtex)
   Deaminated Amiodarone (M5) [extracellular space] <-> Deaminated Amiodarone (M5) [periplasm]

395. 2-deoxyadenosine diffusion extracellular to periplasm (DAD_2tex)
   2-deoxyadenosine [extracellular space] <-> 2-deoxyadenosine [periplasm]

396. deoxyadenosine transport in via proton symport reversible, periplasmatic (DADNt2rpp)
   2-deoxyadenosine [periplasm] + proton [periplasm] <-> 2-deoxyadenosine [cytosol] + proton [cytosol]

397. Diclofenac Acyl Glucuronide diffusion extracellular to periplasm (DCF_GLCtex)
   Diclofenac Acyl Glucuronide [extracellular space] <-> Diclofenac Acyl Glucuronide [periplasm]

398. Glucuronate transport in via proton symport Diclofenac Acyl Glucuronide, periplasmatic (DCF_GLCt2pp)
   Diclofenac Acyl Glucuronide [periplasm] + proton [periplasm] -> Diclofenac Acyl Glucuronide [cytosol] + proton [cytosol]

399. beta-glucuronidase reaction product export Diclofenac, periplasmatic (DCFtepp)
   Diclofenac [cytosol] -> Diclofenac [periplasm]

400. Diclofenac diffusion extracellular to periplasm (DCFtex)
   Diclofenac [extracellular space] <-> Diclofenac [periplasm]

401. Deoxycytidine diffusion extracellular to periplasm (DCYTtex)
   Deoxycytidine [extracellular space] <-> Deoxycytidine [periplasm]

402. deoxycytidine transport in via proton symport reversible, periplasmatic (DCYTt2rpp)
   Deoxycytidine [periplasm] + proton [periplasm] <-> Deoxycytidine [cytosol] + proton [cytosol]

403. Di-N-Desethylamiodarone Glucuronide Conjugate (DDEA_Glc)  diffusion extracellular to periplasm (DDEA_GLCtex)
   Di-N-Desethylamiodarone Glucuronide Conjugate (DDEA_Glc) [extracellular space] <-> Di-N-Desethylamiodarone Glucuronide Conjugate (DDEA_Glc) [periplasm]

404. Glucuronate transport in via proton symport Di-N-Desethylamiodarone Glucuronide Conjugate (DDEA_Glc), periplasmatic (DDEA_GLCt2pp)
   Di-N-Desethylamiodarone Glucuronide Conjugate (DDEA_Glc) [periplasm] + proton [periplasm] -> Di-N-Desethylamiodarone Glucuronide Conjugate (DDEA_Glc) [cytosol] + proton [cytosol]

405. beta-glucuronidase reaction product export Di-N-Desethylamiodarone (DDEA), periplasmatic (DDEAtepp)
   Di-N-Desethylamiodarone (DDEA) [cytosol] -> Di-N-Desethylamiodarone (DDEA) [periplasm]

406. Di-N-Desethylamiodarone (DDEA)  diffusion extracellular to periplasm (DDEAtex)
   Di-N-Desethylamiodarone (DDEA) [extracellular space] <-> Di-N-Desethylamiodarone (DDEA) [periplasm]

407. Desmethylastemozole Glucuronide diffusion extracellular to periplasm (DES_ASTZL_GLCtex)
   Desmethylastemozole Glucuronide [extracellular space] <-> Desmethylastemozole Glucuronide [periplasm]

408. Glucuronate transport in via proton symport Desmethylastemozole Glucuronide, periplasmatic (DES_ASTZL_GLCt2pp)
   Desmethylastemozole Glucuronide [periplasm] + proton [periplasm] -> Desmethylastemozole Glucuronide [cytosol] + proton [cytosol]

409. beta-glucuronidase reaction product export Desmethylastemizole, periplasmatic (DES_ASTZLtepp)
   Desmethylastemizole [cytosol] -> Desmethylastemizole [periplasm]

410. Desmethylastemizole diffusion extracellular to periplasm (DES_ASTZLtex)
   Desmethylastemizole [extracellular space] <-> Desmethylastemizole [periplasm]

411. Gemcitabine diffusion extracellular to periplasm (DFDCYTDtex)
   Gemcitabine [extracellular space] <-> Gemcitabine [periplasm]

412. Cytidine Deaminase (Gemcitabine), periplasmatic (DFDCYTDDepp)
   Gemcitabine + Water + proton -> 2,2-Difluorodeoxyuridine + Ammonium  (periplasm)

413. 2,2-Difluorodeoxyuridine diffusion extracellular to periplasm (DFDURItex)
   2,2-Difluorodeoxyuridine [extracellular space] <-> 2,2-Difluorodeoxyuridine [periplasm]

414. Deoxyguanosine diffusion extracellular to periplasm (DGSNtex)
   Deoxyguanosine [extracellular space] <-> Deoxyguanosine [periplasm]

415. deoxyguanosine transport in via proton symport, periplasmatic (DGSNt2pp)
   Deoxyguanosine [periplasm] + proton [periplasm] -> Deoxyguanosine [cytosol] + proton [cytosol]

416. 5,6-Dihydro-5-fluorouracil diffusion extracellular to periplasm (DH5FURAtex)
   5,6-Dihydro-5-fluorouracil [extracellular space] <-> 5,6-Dihydro-5-fluorouracil [periplasm]

417. 5,6-Dihydro 5-Fluoro Uracil Transport via Faciliated Diffusion, periplasmatic (DH5FURAtpp)
   5,6-Dihydro-5-fluorouracil [periplasm] <-> 5,6-Dihydro-5-fluorouracil [cytosol]

418. 2,3-dihydroxicinnamic acid diffusion extracellular to periplasm (DHCINNMtex)
   2,3-dihydroxicinnamic acid [extracellular space] <-> 2,3-dihydroxicinnamic acid [periplasm]

419. 2,3-dihydroxicinnamic acid transport in via proton symport reversible, periplasmatic (DHCINNMt2rpp)
   2,3-dihydroxicinnamic acid [periplasm] + proton [periplasm] <-> 2,3-dihydroxicinnamic acid [cytosol] + proton [cytosol]

420. 3-(2,3-Dihydroxyphenyl)propanoate diffusion extracellular to periplasm (DHPPPNtex)
   3-(2,3-Dihydroxyphenyl)propanoate [extracellular space] <-> 3-(2,3-Dihydroxyphenyl)propanoate [periplasm]

421. 3-(2,3-Dihydroxyphenyl)propanoate transport in via proton symport reversible, periplasmatic (DHPPPNt2rpp)
   3-(2,3-Dihydroxyphenyl)propanoate [periplasm] + proton [periplasm] <-> 3-(2,3-Dihydroxyphenyl)propanoate [cytosol] + proton [cytosol]

422. Digoxin 16-Glucuronide diffusion extracellular to periplasm (DIGOXIN_GLCtex)
   Digoxin 16-Glucuronide [extracellular space] <-> Digoxin 16-Glucuronide [periplasm]

423. Glucuronate transport in via proton symport Digoxin 16-Glucuronide, periplasmatic (DIGOXIN_GLCt2pp)
   Digoxin 16-Glucuronide [periplasm] + proton [periplasm] -> Digoxin 16-Glucuronide [cytosol] + proton [cytosol]

424. beta-glucuronidase reaction product export Digoxin, periplasmatic (DIGOXINtepp)
   Digoxin [cytosol] -> Digoxin [periplasm]

425. Digoxin diffusion extracellular to periplasm (DIGOXINtex)
   Digoxin [extracellular space] <-> Digoxin [periplasm]

426. Deoxyinosine diffusion extracellular to periplasm (DINtex)
   Deoxyinosine [extracellular space] <-> Deoxyinosine [periplasm]

427. deoxyinosine transport in via proton symport, periplasmatic (DINSt2pp)
   Deoxyinosine [periplasm] + proton [periplasm] -> Deoxyinosine [cytosol] + proton [cytosol]

428. Deleobuvir Glucuronide diffusion extracellular to periplasm (DLB_GLCtex)
   Deleobuvir Glucuronide [extracellular space] <-> Deleobuvir Glucuronide [periplasm]

429. Glucuronate transport in via proton symport Deleobuvir Glucuronide, periplasmatic (DLB_GLCt2pp)
   Deleobuvir Glucuronide [periplasm] + proton [periplasm] -> Deleobuvir Glucuronide [cytosol] + proton [cytosol]

430. beta-glucuronidase reaction product export Deleobuvir, periplasmatic (DLBtepp)
   Deleobuvir [cytosol] -> Deleobuvir [periplasm]

431. Deleobuvir diffusion extracellular to periplasm (DLBtex)
   Deleobuvir [extracellular space] <-> Deleobuvir [periplasm]

432. Dimethylamine diffusion extracellular to periplasm (DMAtex)
   Dimethylamine [extracellular space] <-> Dimethylamine [periplasm]

433. Dimethylamine transport via proton symport, reversible, periplasmatic (DMAt2rpp)
   Dimethylamine [periplasm] + proton [periplasm] <-> Dimethylamine [cytosol] + proton [cytosol]

434. Dimethyl sulfoxide diffusion extracellular to periplasm (DMSOtex)
   Dimethyl sulfoxide [extracellular space] <-> Dimethyl sulfoxide [periplasm]

435. Dimethyl sulfide diffusion extracellular to periplasm (DMStex)
   Dimethyl sulfide [extracellular space] <-> Dimethyl sulfide [periplasm]

436. beta-glucuronidase reaction product export 5-O-Desmethyl Donepezil, periplasmatic (DNPZ_5DEStepp)
   5-O-Desmethyl Donepezil [cytosol] -> 5-O-Desmethyl Donepezil [periplasm]

437. 5-O-Desmethyl Donepezil diffusion extracellular to periplasm (DNPZ_5DEStex)
   5-O-Desmethyl Donepezil [extracellular space] <-> 5-O-Desmethyl Donepezil [periplasm]

438. beta-glucuronidase reaction product export 6-O-Desmethyldonepezil, periplasmatic (DNPZ_6DEStepp)
   6-O-Desmethyldonepezil [cytosol] -> 6-O-Desmethyldonepezil [periplasm]

439. 6-O-Desmethyldonepezil diffusion extracellular to periplasm (DNPZ_6DEStex)
   6-O-Desmethyldonepezil [extracellular space] <-> 6-O-Desmethyldonepezil [periplasm]

440. Donepezil Metabolite M11 diffusion extracellular to periplasm (DNPZ_M11tex)
   Donepezil Metabolite M11 [extracellular space] <-> Donepezil Metabolite M11 [periplasm]

441. Glucuronate transport in via proton symport Donepezil Metabolite M11, periplasmatic (DNPZ_M11t2pp)
   Donepezil Metabolite M11 [periplasm] + proton [periplasm] -> Donepezil Metabolite M11 [cytosol] + proton [cytosol]

442. Donepezil Metabolite M12 diffusion extracellular to periplasm (DNPZ_M12tex)
   Donepezil Metabolite M12 [extracellular space] <-> Donepezil Metabolite M12 [periplasm]

443. Glucuronate transport in via proton symport Donepezil Metabolite M12, periplasmatic (DNPZ_M12t2pp)
   Donepezil Metabolite M12 [periplasm] + proton [periplasm] -> Donepezil Metabolite M12 [cytosol] + proton [cytosol]

444. Donepezil Metabolite M13 diffusion extracellular to periplasm (DNPZ_M13tex)
   Donepezil Metabolite M13 [extracellular space] <-> Donepezil Metabolite M13 [periplasm]

445. Glucuronate transport in via proton symport Donepezil Metabolite M13, periplasmatic (DNPZ_M13t2pp)
   Donepezil Metabolite M13 [periplasm] + proton [periplasm] -> Donepezil Metabolite M13 [cytosol] + proton [cytosol]

446. Donepezil Metabolite M14 diffusion extracellular to periplasm (DNPZ_M14tex)
   Donepezil Metabolite M14 [extracellular space] <-> Donepezil Metabolite M14 [periplasm]

447. Glucuronate transport in via proton symport Donepezil Metabolite M14, periplasmatic (DNPZ_M14t2pp)
   Donepezil Metabolite M14 [periplasm] + proton [periplasm] -> Donepezil Metabolite M14 [cytosol] + proton [cytosol]

448. beta-glucuronidase reaction product export Donepezil Metabolite M9, periplasmatic (DNPZ_M9tepp)
   Donepezil Metabolite M9 [cytosol] -> Donepezil Metabolite M9 [periplasm]

449. Donepezil Metabolite M9 diffusion extracellular to periplasm (DNPZ_M9tex)
   Donepezil Metabolite M9 [extracellular space] <-> Donepezil Metabolite M9 [periplasm]

450. Etravarine Dihydroxylated Glucuronide diffusion extracellular to periplasm (DOH_ETR_GLCtex)
   Etravarine Dihydroxylated Glucuronide [extracellular space] <-> Etravarine Dihydroxylated Glucuronide [periplasm]

451. Glucuronate transport in via proton symport Etravarine Dihydroxylated Glucuronide, periplasmatic (DOH_ETR_GLCt2pp)
   Etravarine Dihydroxylated Glucuronide [periplasm] + proton [periplasm] -> Etravarine Dihydroxylated Glucuronide [cytosol] + proton [cytosol]

452. beta-glucuronidase reaction product export Etravarine Dihydroxylated (M4  M5  M6), periplasmatic (DOH_ETRtepp)
   Etravarine Dihydroxylated (M4, M5, M6) [cytosol] -> Etravarine Dihydroxylated (M4, M5, M6) [periplasm]

453. Etravarine Dihydroxylated (M4, M5, M6) diffusion extracellular to periplasm (DOH_ETRtex)
   Etravarine Dihydroxylated (M4, M5, M6) [extracellular space] <-> Etravarine Dihydroxylated (M4, M5, M6) [periplasm]

454. Dihydroxyvoriconazole Glucuronide diffusion extracellular to periplasm (DOH_VCZ_GLCtex)
   Dihydroxyvoriconazole Glucuronide [extracellular space] <-> Dihydroxyvoriconazole Glucuronide [periplasm]

455. Glucuronate transport in via proton symport Dihydroxyvoriconazole Glucuronide, periplasmatic (DOH_VCZ_GLCt2pp)
   Dihydroxyvoriconazole Glucuronide [periplasm] + proton [periplasm] -> Dihydroxyvoriconazole Glucuronide [cytosol] + proton [cytosol]

456. beta-glucuronidase reaction product export Dihydroxyvoriconazole, periplasmatic (DOH_VCZtepp)
   Dihydroxyvoriconazole [cytosol] -> Dihydroxyvoriconazole [periplasm]

457. Dihydroxyvoriconazole diffusion extracellular to periplasm (DOH_VCZtex)
   Dihydroxyvoriconazole [extracellular space] <-> Dihydroxyvoriconazole [periplasm]

458. 2-deoxy-D-ribose diffusion extracellular to periplasm (DRIBtex)
   2-deoxy-D-ribose [extracellular space] <-> 2-deoxy-D-ribose [periplasm]

459. Deoxyribose transport via ABC system, periplasmatic (DRIBabcpp)
   ATP [cytosol] + 2-deoxy-D-ribose [periplasm] + Water [cytosol] -> ADP [cytosol] + 2-deoxy-D-ribose [cytosol] + proton [cytosol] + hydrogenphosphate [cytosol]

460. Deoxyuridine diffusion extracellular to periplasm (DURItex)
   Deoxyuridine [extracellular space] <-> Deoxyuridine [periplasm]

461. deoxyuridine transport in via proton symport, periplasmatic (DURIt2pp)
   Deoxyuridine [periplasm] + proton [periplasm] -> Deoxyuridine [cytosol] + proton [cytosol]

462. Dextrorphan O-Glucuronide diffusion extracellular to periplasm (DXO_GLCtex)
   Dextrorphan O-Glucuronide [extracellular space] <-> Dextrorphan O-Glucuronide [periplasm]

463. Glucuronate transport in via proton symport Dextrorphan O-Glucuronide, periplasmatic (DXO_GLCt2pp)
   Dextrorphan O-Glucuronide [periplasm] + proton [periplasm] -> Dextrorphan O-Glucuronide [cytosol] + proton [cytosol]

464. beta-glucuronidase reaction product export Dextrorphan, periplasmatic (DXOtepp)
   Dextrorphan [cytosol] -> Dextrorphan [periplasm]

465. Dextrorphan diffusion extracellular to periplasm (DXOtex)
   Dextrorphan [extracellular space] <-> Dextrorphan [periplasm]

466. Efavirenz Glucuronide diffusion extracellular to periplasm (EFV_GLCtex)
   Efavirenz Glucuronide [extracellular space] <-> Efavirenz Glucuronide [periplasm]

467. Glucuronate transport in via proton symport Efavirenz Glucuronide, periplasmatic (EFV_GLCt2pp)
   Efavirenz Glucuronide [periplasm] + proton [periplasm] -> Efavirenz Glucuronide [cytosol] + proton [cytosol]

468. beta-glucuronidase reaction product export Efavirenz, periplasmatic (EFVtepp)
   Efavirenz [cytosol] -> Efavirenz [periplasm]

469. Efavirenz diffusion extracellular to periplasm (EFVtex)
   Efavirenz [extracellular space] <-> Efavirenz [periplasm]

470. Eltrombopag Glucuronide (M2) diffusion extracellular to periplasm (ELTR_GLCtex)
   Eltrombopag Glucuronide (M2) [extracellular space] <-> Eltrombopag Glucuronide (M2) [periplasm]

471. Glucuronate transport in via proton symport Eltrombopag Glucuronide (M2), periplasmatic (ELTR_GLCt2pp)
   Eltrombopag Glucuronide (M2) [periplasm] + proton [periplasm] -> Eltrombopag Glucuronide (M2) [cytosol] + proton [cytosol]

472. Eltrombopag M3 (Glucuronide Conjugate) diffusion extracellular to periplasm (ELTR_M3tex)
   Eltrombopag M3 (Glucuronide Conjugate) [extracellular space] <-> Eltrombopag M3 (Glucuronide Conjugate) [periplasm]

473. Glucuronate transport in via proton symport Eltrombopag M3 (Glucuronide Conjugate), periplasmatic (ELTR_M3t2pp)
   Eltrombopag M3 (Glucuronide Conjugate) [periplasm] + proton [periplasm] -> Eltrombopag M3 (Glucuronide Conjugate) [cytosol] + proton [cytosol]

474. Eltrombopag M4 (Glucuronide Conjugate) diffusion extracellular to periplasm (ELTR_M4tex)
   Eltrombopag M4 (Glucuronide Conjugate) [extracellular space] <-> Eltrombopag M4 (Glucuronide Conjugate) [periplasm]

475. Glucuronate transport in via proton symport Eltrombopag M4 (Glucuronide Conjugate), periplasmatic (ELTR_M4t2pp)
   Eltrombopag M4 (Glucuronide Conjugate) [periplasm] + proton [periplasm] -> Eltrombopag M4 (Glucuronide Conjugate) [cytosol] + proton [cytosol]

476. beta-glucuronidase reaction product export Eltrombopag, periplasmatic (ELTRtepp)
   Eltrombopag [cytosol] -> Eltrombopag [periplasm]

477. Eltrombopag diffusion extracellular to periplasm (ELTRtex)
   Eltrombopag [extracellular space] <-> Eltrombopag [periplasm]

478. 17beta-estradiol 3-glucosiduronic acid diffusion extracellular to periplasm (ESTRADIOLGLCtex)
   17beta-estradiol 3-glucosiduronic acid [extracellular space] <-> 17beta-estradiol 3-glucosiduronic acid [periplasm]

479. Glucuronate transport in via proton symport estradiol-17-glucuronide, periplasmatic (ESTRADIOLGLCt2ipp)
   17beta-estradiol 3-glucosiduronic acid [periplasm] + proton [periplasm] -> 17beta-estradiol 3-glucosiduronic acid [cytosol] + proton [cytosol]

480. beta-glucuronidase reaction product export estradiol, periplasmatic (ESTRADIOLtepp)
   Estradiol c [cytosol] -> Estradiol c [periplasm]

481. estradiol diffusion extracellular to periplasm (ESTRADIOLtex)
   Estradiol c [extracellular space] <-> Estradiol c [periplasm]

482. 16-Glucuronide-estriol diffusion extracellular to periplasm (ESTRIOLGLCtex)
   16-Glucuronide-estriol [extracellular space] <-> 16-Glucuronide-estriol [periplasm]

483. Glucuronate transport in via proton symport estriol-16-glucuronide, periplasmatic (ESTRIOLGLCt2pp)
   16-Glucuronide-estriol [periplasm] + proton [periplasm] -> 16-Glucuronide-estriol [cytosol] + proton [cytosol]

484. beta-glucuronidase reaction product export estriol, periplasmatic (ESTRIOLtepp)
   Estriol c [cytosol] -> Estriol c [periplasm]

485. estriol diffusion extracellular to periplasm (ESTRIOLtex)
   Estriol c [extracellular space] <-> Estriol c [periplasm]

486. estrone 3-glucosiduronic acid diffusion extracellular to periplasm (ESTRONEGLCtex)
   estrone 3-glucosiduronic acid [extracellular space] <-> estrone 3-glucosiduronic acid [periplasm]

487. Glucuronate transport in via proton symport Estrone-3-glucuronide, periplasmatic (ESTRONEGLCt2pp)
   estrone 3-glucosiduronic acid [periplasm] + proton [periplasm] -> estrone 3-glucosiduronic acid [cytosol] + proton [cytosol]

488. estrone diffusion extracellular to periplasm (ESTRONEtex)
   Estrone cytosol [extracellular space] <-> Estrone cytosol [periplasm]

489. beta-glucuronidase reaction product export estrone, periplasmatic (ESTRONEtpp)
   Estrone cytosol [cytosol] -> Estrone cytosol [periplasm]

490. etha[c] diffusion extracellular to periplasm (ETHAtex)
   Ethanolamine [extracellular space] <-> Ethanolamine [periplasm]

491. Ethanolamine transport in via proton symport, periplasmatic (ETHAt2pp)
   Ethanolamine [periplasm] + proton [periplasm] -> Ethanolamine [cytosol] + proton [cytosol]

492. ethanesulfonate diffusion extracellular to periplasm (ETHSO3tex)
   ethanesulfonate [extracellular space] <-> ethanesulfonate [periplasm]

493. ethanesulfonate transport via ABC system, periplasmatic (ETHSO3abcpp)
   ATP [cytosol] + ethanesulfonate [periplasm] + Water [cytosol] -> ADP [cytosol] + ethanesulfonate [cytosol] + proton [cytosol] + hydrogenphosphate [cytosol]

494. ethanol diffusion extracellular to periplasm (ETOHtex)
   Ethanol [extracellular space] <-> Ethanol [periplasm]

495. ethanol reversible transport via proton symport, periplasmatic (ETOHt2rpp)
   Ethanol [periplasm] + proton [periplasm] <-> Ethanol [cytosol] + proton [cytosol]

496. Ezetimibe Glucuronide diffusion extracellular to periplasm (EZTMB_GLCtex)
   Ezetimibe Glucuronide [extracellular space] <-> Ezetimibe Glucuronide [periplasm]

497. Glucuronate transport in via proton symport Ezetimibe Glucuronide, periplasmatic (EZTMB_GLCt2pp)
   Ezetimibe Glucuronide [periplasm] + proton [periplasm] -> Ezetimibe Glucuronide [cytosol] + proton [cytosol]

498. beta-glucuronidase reaction product export Ezetimibe, periplasmatic (EZTMBtepp)
   Ezetimibe [cytosol] -> Ezetimibe [periplasm]

499. Ezetimibe diffusion extracellular to periplasm (EZTMBtex)
   Ezetimibe [extracellular space] <-> Ezetimibe [periplasm]

500. formaldehyde diffusion extracellular to periplasm (FALDtex)
   formaldehyde [extracellular space] <-> formaldehyde [periplasm]

501. Free Diffusion, periplasmatic (r1421pp)
   formaldehyde [periplasm] <-> formaldehyde [cytosol]

502. 5-Fluorocytosine diffusion extracellular to periplasm (FCSNtex)
   5-Fluorocytosine [extracellular space] <-> 5-Fluorocytosine [periplasm]

503. 5-fluorocytosine transport via Faciliated Diffusion, periplasmatic (FCSNtpp)
   5-Fluorocytosine [periplasm] <-> 5-Fluorocytosine [cytosol]

504. Fe2+ diffusion extracellular to periplasm (FE2tex)
   Fe2+ [extracellular space] <-> Fe2+ [periplasm]

505. iron (II) transport via ABC system, periplasmatic (FE2abcpp)
   ATP [cytosol] + Fe2+ [periplasm] + Water [cytosol] -> ADP [cytosol] + Fe2+ [cytosol] + proton [cytosol] + hydrogenphosphate [cytosol]

506. Fe3+ diffusion extracellular to periplasm (FE3tex)
   Fe3+ [extracellular space] <-> Fe3+ [periplasm]

507. iron (III) transport via ABC system, periplasmatic (FE3abcpp), EC 3.6.3.30
   ATP [cytosol] + Fe3+ [periplasm] + Water [cytosol] -> ADP [cytosol] + Fe3+ [cytosol] + proton [cytosol] + hydrogenphosphate [cytosol]

508. iron III transport, periplasmatic (FE3t4pp)
   Fe3+ [periplasm] -> Fe3+ [cytosol]

509. Ferrichrome diffusion extracellular to periplasm (FECRMtex)
   Ferrichrome [extracellular space] <-> Ferrichrome [periplasm]

510. Ferrichrome transport via ABC module, periplasmatic (FECRMabcpp), EC 3.6.3.34
   ATP [cytosol] + Ferrichrome [periplasm] + Water [cytosol] -> ADP [cytosol] + Ferrichrome [cytosol] + proton [cytosol] + hydrogenphosphate [cytosol]

511. Folate secretion, periplasmatic (FOLtepp)
   Folate [cytosol] -> Folate [periplasm]

512. Folate diffusion extracellular to periplasm (FOLtex)
   Folate [extracellular space] <-> Folate [periplasm]

513. Formate diffusion extracellular to periplasm (FORtex)
   Formate [extracellular space] <-> Formate [periplasm]

514. formate transport in via proton symport, periplasmatic (FORt2rpp)
   Formate [periplasm] + proton [periplasm] <-> Formate [cytosol] + proton [cytosol]

515. D-Fructuronate diffusion extracellular to periplasm (FRUURtex)
   D-Fructuronate [extracellular space] <-> D-Fructuronate [periplasm]

516. D-fructuronate transport via proton symport, reversible, periplasmatic (FRUURt2rpp)
   D-Fructuronate [periplasm] + proton [periplasm] <-> D-Fructuronate [cytosol] + proton [cytosol]

517. D-Fructose diffusion extracellular to periplasm (FRUtex)
   D-Fructose [extracellular space] <-> D-Fructose [periplasm]

518. D-fructose transport via PEP:Pyr PTS, periplasmatic (FRUptspp)
   D-Fructose [periplasm] + Phosphoenolpyruvate [cytosol] -> D-Fructose 1-phosphate [cytosol] + Pyruvate [cytosol]

519. L-Fucose 1-phosphate diffusion extracellular to periplasm (FUC1P_Ltex)
   L-Fucose 1-phosphate [extracellular space] <-> L-Fucose 1-phosphate [periplasm]

520. Fucose 1-phosphate transport via phosphate antiport, periplasmatic (F1PPtpp)
   L-Fucose 1-phosphate [periplasm] + 2 hydrogenphosphate [cytosol] <-> L-Fucose 1-phosphate [cytosol] + 2 hydrogenphosphate [periplasm]

521. Fumarate diffusion extracellular to periplasm (FUMtex)
   Fumarate [extracellular space] <-> Fumarate [periplasm]

522. Fumarate transport via proton symport (2 H), periplasmatic (FUMt2_2pp)
   Fumarate [periplasm] + 2 proton [periplasm] -> Fumarate [cytosol] + 2 proton [cytosol]

523. Fumarate transport via diffusion, periplasmatic (FUMtpp)
   Fumarate [cytosol] <-> Fumarate [periplasm]

524. fumarate irreversible transport via symport, periplasmatic (FUMt2pp)
   Fumarate [periplasm] + proton [periplasm] -> Fumarate [cytosol] + proton [cytosol]

525. fluvstatin-glucuronide diffusion extracellular to periplasm (FVSGLUCtex)
   fluvstatin-glucuronide [extracellular space] <-> fluvstatin-glucuronide [periplasm]

526. Glucuronate transport in via proton symport fluvstatin-glucuronide, periplasmatic (FVSGLUCt2pp)
   fluvstatin-glucuronide [periplasm] + proton [periplasm] -> fluvstatin-glucuronide [cytosol] + proton [cytosol]

527. des-isopropyl-dihydro-fluvastatin-tetranor-glucuronide diffusion extracellular to periplasm (FVSTETGLUtex)
   des-isopropyl-dihydro-fluvastatin-tetranor-glucuronide [extracellular space] <-> des-isopropyl-dihydro-fluvastatin-tetranor-glucuronide [periplasm]

528. Glucuronate transport in via proton symport des-isopropyl-dihydro-fluvastatin-tetranor-glucuronide, periplasmatic (FVSTETGLUt2pp)
   des-isopropyl-dihydro-fluvastatin-tetranor-glucuronide [periplasm] + proton [periplasm] -> des-isopropyl-dihydro-fluvastatin-tetranor-glucuronide [cytosol] + proton [cytosol]

529. beta-glucuronidase reaction product export des-isopropyl-dihydro-fluvastatin-tetranor, periplasmatic (FVSTETtepp)
   des-isopropyl-dihydro-fluvastatin-tetranor [cytosol] -> des-isopropyl-dihydro-fluvastatin-tetranor [periplasm]

530. des-isopropyl-dihydro-fluvastatin-tetranor diffusion extracellular to periplasm (FVSTETtex)
   des-isopropyl-dihydro-fluvastatin-tetranor [extracellular space] <-> des-isopropyl-dihydro-fluvastatin-tetranor [periplasm]

531. beta-glucuronidase reaction product export fluvastatin, periplasmatic (FVStepp)
   fluvastatin [cytosol] -> fluvastatin [periplasm]

532. fluvastatin diffusion extracellular to periplasm (FVStex)
   fluvastatin [extracellular space] <-> fluvastatin [periplasm]

533. D-Glucose 6-phosphate diffusion extracellular to periplasm (G6Ptex)
   D-Glucose 6-phosphate [extracellular space] <-> D-Glucose 6-phosphate [periplasm]

534. Glucose-6-phosphate transport via phosphate antiport, periplasmatic (G6Pt6_2pp)
   D-Glucose 6-phosphate [periplasm] + 2 hydrogenphosphate [cytosol] -> D-Glucose 6-phosphate [cytosol] + 2 hydrogenphosphate [periplasm]

535. D-Galactonate diffusion extracellular to periplasm (GALCTN_Dtex)
   D-Galactonate [extracellular space] <-> D-Galactonate [periplasm]

536. D-galactonate transport via proton symport, reversible, periplasmatic (GALCTNt2rpp)
   D-Galactonate [periplasm] + proton [periplasm] <-> D-Galactonate [cytosol] + proton [cytosol]

537. D-Galactarate diffusion extracellular to periplasm (GALCT_Dtex)
   D-Galactarate [extracellular space] <-> D-Galactarate [periplasm]

538. galactarate transport in via proton symport, periplasmatic (GALACtpp)
   D-Galactarate [periplasm] + proton [periplasm] <-> D-Galactarate [cytosol] + proton [cytosol]

539. galactitol diffusion extracellular to periplasm (GALTtex)
   galactitol [extracellular space] <-> galactitol [periplasm]

540. Galactitol transport via PEP:Pyr PTS, periplasmatic (GALTptspp)
   galactitol [periplasm] + Phosphoenolpyruvate [cytosol] -> Galactitol 1-phosphate [cytosol] + Pyruvate [cytosol]

541. galacturonate transport in via proton symport, periplasmatic (GALURt2rpp)
   D-Galacturonate [cytosol] + proton [cytosol] <-> D-Galacturonate [periplasm] + proton [periplasm]

542. D-Galacturonate diffusion extracellular to periplasm (GALURtex)
   D-Galacturonate [extracellular space] <-> D-Galacturonate [periplasm]

543. D-Galactose diffusion extracellular to periplasm (GALtex)
   D-Galactose [extracellular space] <-> D-Galactose [periplasm]

544. D-galactose transport via ABC system, periplasmatic (GALabcpp), EC 3.6.3.17
   ATP [cytosol] + D-Galactose [periplasm] + Water [cytosol] -> ADP [cytosol] + D-Galactose [cytosol] + proton [cytosol] + hydrogenphosphate [cytosol]

545. Galactose Transport (Uniport), periplasmatic (GALt1rpp)
   D-Galactose [periplasm] <-> D-Galactose [cytosol]

546. D-Galactose Transport via Proton Symport, periplasmatic (GALt2_2ipp)
   D-Galactose [periplasm] + 2 proton [periplasm] -> D-Galactose [cytosol] + 2 proton [cytosol]

547. D-Glucosamine diffusion extracellular to periplasm (GAMtex)
   D-Glucosamine [extracellular space] <-> D-Glucosamine [periplasm]

548. D-glucosamine transport via PEP:Pyr PTS, periplasmatic (GAMptspp)
   D-Glucosamine [periplasm] + Phosphoenolpyruvate [cytosol] -> D-Glucosamine 6-phosphate [cytosol] + Pyruvate [cytosol]

549. gamma-butyrobetaine transport, periplasmatic (GBBTNtpp)
   gamma-butyrobetaine [cytosol] -> gamma-butyrobetaine [periplasm]

550. glucuronide-conjugate of 3-methoxy-acetaminophen diffusion extracellular to periplasm (GLC3MEACPtex)
   glucuronide-conjugate of 3-methoxy-acetaminophen [extracellular space] <-> glucuronide-conjugate of 3-methoxy-acetaminophen [periplasm]

551. Glucuronate transport in via proton symport glucuronide-conjugate of 3-methoxy-acetaminophen, periplasmatic (GLC3MEACPt2pp)
   glucuronide-conjugate of 3-methoxy-acetaminophen [periplasm] + proton [periplasm] -> glucuronide-conjugate of 3-methoxy-acetaminophen [cytosol] + proton [cytosol]

552. D-gluconate diffusion extracellular to periplasm (GLCNtex)
   D-gluconate [extracellular space] <-> D-gluconate [periplasm]

553. D-gluconate transport via proton symport, reversible, periplasmatic (GLCNt2rpp)
   D-gluconate [periplasm] + proton [periplasm] <-> D-gluconate [cytosol] + proton [cytosol]

554. D-glucarate(2-) diffusion extracellular to periplasm (GLCRtex)
   D-glucarate(2-) [extracellular space] <-> D-glucarate(2-) [periplasm]

555. glucarate transport in via proton symport, periplasmatic (GLCRt2pp)
   D-glucarate(2-) [periplasm] + proton [periplasm] <-> D-glucarate(2-) [cytosol] + proton [cytosol]

556. D-glucuronate diffusion extracellular to periplasm (GLCURtex)
   D-glucuronate [extracellular space] <-> D-glucuronate [periplasm]

557. glucuronate transport in via proton symport, periplasmatic (GLCURt2rpp)
   D-glucuronate [periplasm] + proton [periplasm] <-> D-glucuronate [cytosol] + proton [cytosol]

558. D-glucose diffusion extracellular to periplasm (GLC_Dtex)
   D-glucose [extracellular space] <-> D-glucose [periplasm]

559. D-glucose transport via ABC system, periplasmatic (GLCabcpp), EC 3.6.3.17
   ATP [cytosol] + D-glucose [periplasm] + Water [cytosol] -> ADP [cytosol] + D-glucose [cytosol] + proton [cytosol] + hydrogenphosphate [cytosol]

560. D-glucose transport via PEP:Pyr PTS, periplasmatic (GLCptspp)
   D-glucose [periplasm] + Phosphoenolpyruvate [cytosol] -> D-Glucose 6-phosphate [cytosol] + Pyruvate [cytosol]

561. L-glutamine diffusion extracellular to periplasm (GLN_Ltex)
   L-glutamine [extracellular space] <-> L-glutamine [periplasm]

562. L-glutamine transport via ABC system, periplasmatic (GLNabcpp), EC 3.6.3.21
   ATP [cytosol] + L-glutamine [periplasm] + Water [cytosol] -> ADP [cytosol] + L-glutamine [cytosol] + proton [cytosol] + hydrogenphosphate [cytosol]

563. L-glutamine reversible transport via proton symport, periplasmatic (GLNt2rpp)
   L-glutamine [periplasm] + proton [periplasm] <-> L-glutamine [cytosol] + proton [cytosol]

564. Galantamine Glucuronide diffusion extracellular to periplasm (GLTMN_GLCtex)
   Galantamine Glucuronide [extracellular space] <-> Galantamine Glucuronide [periplasm]

565. Glucuronate transport in via proton symport Galantamine Glucuronide, periplasmatic (GLTMN_GLCt2pp)
   Galantamine Glucuronide [periplasm] + proton [periplasm] -> Galantamine Glucuronide [cytosol] + proton [cytosol]

566. beta-glucuronidase reaction product export Galantamine, periplasmatic (GLTMNtepp)
   Galantamine [cytosol] -> Galantamine [periplasm]

567. Galantamine diffusion extracellular to periplasm (GLTMNtex)
   Galantamine [extracellular space] <-> Galantamine [periplasm]

568. L-glutamate diffusion extracellular to periplasm (GLU_Ltex)
   L-glutamate [extracellular space] <-> L-glutamate [periplasm]

569. L-glutamate transport via ABC system, periplasmatic (GLUabcpp), EC 3.6.3.21
   ATP [cytosol] + L-glutamate [periplasm] + Water [cytosol] -> ADP [cytosol] + L-glutamate [cytosol] + proton [cytosol] + hydrogenphosphate [cytosol]

570. L-glutamate transport in via proton symport, periplasmatic (GLUt2pp)
   L-glutamate [periplasm] + proton [periplasm] -> L-glutamate [cytosol] + proton [cytosol]

571. Major Facilitator (Mfs) Tcdb:2.A.18.6.3, periplasmatic (r1144pp)
   L-glutamate [periplasm] + Sodium [periplasm] -> L-glutamate [cytosol] + Sodium [cytosol]

572. Glycyl-L-asparagine diffusion extracellular to periplasm (GLYASNtex)
   Glycyl-L-asparagine [extracellular space] <-> Glycyl-L-asparagine [periplasm]